One subsystem of AGORA2 Streptococcus agalactiae STIR CD 24, a genome-scale metabolic model of Streptococcus agalactiae STIR CD 24, version 2.01: 7 reactions and 11 genes.

- 4-Aminobutanal + Water + Nicotinamide adenine dinucleotide → 4-Aminobutanoate + 2 proton + Nicotinamide adenine dinucleotide - reduced in the cytosol. Aminobutyraldehyde Dehydrogenase (EC 1.2.1.-, 1.2.1.19, 1.2.1.3), encoded by WP_000323650.1 or (SAG0128_RS110620 or WP_000542450.1).
- 4-Aminobutanal + Water + Nicotinamide adenine dinucleotide phosphate ⇌ 4-Aminobutanoate + 2 proton + Nicotinamide adenine dinucleotide phosphate - reduced in the cytosol. 4-Aminobutyraldehyde:nad[c]+ oxidoreductase (EC 1.2.1.3), encoded by WP_000323650.1.
- beta-Alanyl-CoA ⇌ proton + Ammonium + acryloyl-CoA(4-) in the cytosol. beta-Alanyl-CoA cmmonia-lyase, encoded by SAG0128_RS119010 or WP_000164574.1.
- Anserine + Water ⇌ 3-Methylhistidine + beta-alanine in the cytosol. beta-Alanyl-N(pai)-methyl-L-histidine hydrolase, encoded by SAG0128_RS114080.
- beta-Alanopine + Water + Nicotinamide adenine dinucleotide ⇌ beta-alanine + proton + Nicotinamide adenine dinucleotide - reduced + Pyruvate in the cytosol. N-(D-1-carboxyethyl)-beta-alanine:NAD+ oxidoreductase(beta-alanine-forming), encoded by QOR44_RS06445 or SAG0128_RS113745 or WP_000358401.1.
- Water + N-Acetyl-beta-alanine ⇌ Acetate + beta-alanine in the cytosol. N-Acetyl-beta-alanine amidohydrolase, encoded by nagA or SAG0128_RS115555.
- beta-Aminopropion aldehyde + Water + Nicotinamide adenine dinucleotide → beta-alanine + 2 proton + Nicotinamide adenine dinucleotide - reduced in the cytosol. Beta-Aminopropion Aldehyde:NAD+ Oxidoreductase, encoded by WP_000323650.1.

Genes: WP_000323650.1, SAG0128_RS110620, WP_000542450.1, SAG0128_RS119010, WP_000164574.1, SAG0128_RS114080, QOR44_RS06445, SAG0128_RS113745, WP_000358401.1, nagA, SAG0128_RS115555

Subsystem: Beta-alanine metabolism